Purine synthesis in Staphylococcus aureus subsp aureus ECT R 2
Subsystem of AGORA2 Staphylococcus aureus subsp aureus ECT R 2, a genome-scale metabolic model of Staphylococcus aureus subsp aureus ECT R 2, version 2.01. It holds 11 reactions and 12 genes.

- N6-(1,2-Dicarboxyethyl)-AMP ⇌ AMP + Fumarate in the cytosol. adenylsuccinate lyase (EC 4.3.2.2), encoded by ECTR2_RS09485. Rhea 16856; KEGG R01083; MetaNetX MNXR95493.
- (S)-2-[5-Amino-1-(5-phospho-D-ribosyl)imidazole-4-carboxamido]succinate ⇌ 5-Amino-1-(5-Phospho-D-ribosyl)imidazole-4-carboxamide + Fumarate in the cytosol. adenylosuccinate lyase (EC 4.3.2.2), encoded by ECTR2_RS09485. MetaNetX MNXR95494.
- 10-Formyltetrahydrofolate + 5-Amino-1-(5-Phospho-D-ribosyl)imidazole-4-carboxamide ⇌ 5-Formamido-1-(5-phospho-D-ribosyl)imidazole-4-carboxamide + 5,6,7,8-Tetrahydrofolate in the cytosol. Phosphoribosylaminoimidazolecarboxamide Formyltransferase (EC 2.1.2.3), encoded by 889933.4.907_12.peg. Rhea 22195; KEGG R04560; MetaNetX MNXR95639.
- Water + IMP ⇌ 5-Formamido-1-(5-phospho-D-ribosyl)imidazole-4-carboxamide in the cytosol. IMP Cyclohydrolase (EC 2.1.2.3, 3.5.4.10), encoded by 889933.4.907_12.peg. Rhea 18448; KEGG R01127; MetaNetX MNXR100783.
- L-glutamine + Water + 5-Phospho-alpha-D-ribose 1-diphosphate → L-glutamate + Diphosphate + 5-Phospho-beta-D-ribosylamine in the cytosol. Glutamine Phosphoribosyldiphosphate Amidotransferase (EC 2.4.2.14), encoded by 889933.4.904.peg. Rhea 14908; KEGG R01072; MetaNetX MNXR100287.
- ATP + Glycine + 5-Phospho-beta-D-ribosylamine → ADP + N1-(5-Phospho-D-ribosyl)glycinamide + proton + hydrogenphosphate in the cytosol. phosphoribosylglycinamide synthetase (EC 6.3.4.13), encoded by 889933.4.908.peg. MetaNetX MNXR69784.
- 10-Formyltetrahydrofolate + N1-(5-Phospho-D-ribosyl)glycinamide → N2-Formyl-N1-(5-phospho-D-ribosyl)glycinamide + proton + 5,6,7,8-Tetrahydrofolate in the cytosol. phosphoribosylglycinamide formyltransferase, irreversible (EC 2.1.2.2), encoded by 889933.4.906_3.peg. MetaNetX MNXR2551.
- ATP + N2-Formyl-N1-(5-phospho-D-ribosyl)glycinamide + L-glutamine + Water → ADP + 2-(Formamido)-N1-(5-phospho-D-ribosyl)acetamidine + L-glutamate + proton + hydrogenphosphate in the cytosol. Phosphoribosylformylglycinamidine Synthase (EC 6.3.5.3), encoded by 889933.4.901_7.peg or 889933.4.902_6.peg or 889933.4.903_5.peg. MetaNetX MNXR103165.
- ATP + 2-(Formamido)-N1-(5-phospho-D-ribosyl)acetamidine → ADP + 5-amino-1-(5-phospho-D-ribosyl)imidazole + 2 proton + hydrogenphosphate in the cytosol. phosphoribosylaminoimidazole synthase (EC 6.3.3.1), encoded by 889933.4.905_8.peg. MetaNetX MNXR103157.
- 5-amino-1-(5-phospho-D-ribosyl)imidazole + ATP + Bicarbonate → 5-amino-1-(5-phospho-D-ribosyl)imidazole-4-carboxylate + ADP + proton + hydrogenphosphate in the cytosol. Phosphoribosylaminoimidazole carboxylase (EC 4.1.1.21), encoded by 889933.4.898_22.peg or 889933.4.899_15.peg. MetaNetX MNXR79878.
- 5-amino-1-(5-phospho-D-ribosyl)imidazole-4-carboxylate + L-aspartate + ATP → (S)-2-[5-Amino-1-(5-phospho-D-ribosyl)imidazole-4-carboxamido]succinate + ADP + proton + hydrogenphosphate in the cytosol. phosphoribosylaminoimidazolesuccinocarboxamide synthase (EC 6.3.2.6), encoded by 889933.4.900_10.peg. MetaNetX MNXR103158.

Genes: ECTR2_RS09485, 889933.4.907_12.peg, 889933.4.898_22.peg, 889933.4.899_15.peg, 889933.4.906_3.peg, 889933.4.904.peg, 889933.4.908.peg, 889933.4.905_8.peg, 889933.4.900_10.peg, 889933.4.901_7.peg, 889933.4.902_6.peg, 889933.4.903_5.peg